Fatty Acid Degradation in Firmicutes bacterium CAG:83 (metagenomic species pangenome msp_0477)
Subsystem of Gut microbiome atlas model msp_0477, a genome-scale metabolic model of Firmicutes bacterium CAG:83 (metagenomic species pangenome msp_0477). It holds 6 reactions.
The model file names no subsystems; reactions are grouped by the subsystem or pathway that their identifiers have in BiGG, VMH, KEGG or MetaCyc, so a group may be only a fragment of its pathway.

- CoA + Acetoacetyl-CoA => 2 Acetyl-CoA in the cytosol. Acetyl-CoA:acetyl-CoA C-acetyltransferase (EC 2.3.1.16, 2.3.1.9), no gene assigned.
- (S)-3-Hydroxybutyryl-CoA <=> H2O + Crotonyl-CoA in the cytosol. (S)-3-Hydroxybutanoyl-CoA hydro-lyase (EC 4.2.1.17), no gene assigned.
- Crotonyl-CoA + FADH2 => FAD + Butyryl-CoA in the cytosol. Butanoyl-CoA:oxygen 2-oxidoreductase (EC 1.3.3.6, 1.3.99.2, 1.3.99.3, 1.3.99.-), no gene assigned.
- FADH2 + (2E)-Hexenoyl-CoA => FAD + Hexanoyl-CoA in the cytosol. Hexanoyl-CoA:(acceptor) 2,3-oxidoreductase (EC 1.3.3.6, 1.3.99.2, 1.3.99.3, 1.3.99.13, 1.3.99.-), no gene assigned.
- NADH + H+ + RCHO => NAD + 1-Alcohol in the cytosol. primary_alcohol:NAD+ oxidoreductase (EC 1.1.1.1, 1.1.1.71), no gene assigned.
- NAD + Reduced rubredoxin <=> NADH + H+ + Oxidized rubredoxin in the cytosol. Rubredoxin:NAD+ oxidoreductase (EC 1.18.1.1, 1.18.1.4), no gene assigned.